AGORA2 Blautia nov ERR2221370: Citric acid cycle
Organism: Blautia nov ERR2221370
11 reactions and 12 genes.

1. Citrate Lyase, EC 4.1.3.6
   Citrate => Acetate + Oxaloacetate  (cytosol)
   Genes: (ERR2221370.contigs.RAST.CDS.2501 or ERR2221370.contigs.RAST.CDS.767) or (ERR2221370.contigs.RAST.CDS.768 or ERR2221370.contigs.RAST.CDS.2502) or (ERR2221370.contigs.RAST.CDS.766 or ERR2221370.contigs.RAST.CDS.2500)

2. Malate Dehydrogenase, EC 1.1.1.299, 1.1.1.37
   L-malate + NAD+ <=> H+ + NADH + Oxaloacetate  (cytosol)
   Genes: ERR2221370.contigs.RAST.CDS.1387

3. Oxaloacetate synthase, reversible, EC 2.3.3.1, 2.3.3.3, 4.1.3.7
   Citrate + CoA + H+ <=> Acetyl-CoA + H2O + Oxaloacetate  (cytosol)
   Genes: ERR2221370.contigs.RAST.CDS.2841 or ERR2221370.contigs.RAST.CDS.700

4. phosphoenolpyruvate carboxykinase, EC 4.1.1.49
   ATP + Oxaloacetate <=> ADP + CO2 + Phosphoenolpyruvate  (cytosol)
   Genes: ERR2221370.contigs.RAST.CDS.2039

5. succinate dehyrdogenase, EC 1.3.99.1
   FADH2 + Ubiquinone-8 <=> FAD + Ubiquinol-8  (cytosol)

6. fumarate reductase, EC 1.3.99.1
   Fumarate + Menaquinol 8 => Menaquinone 8 + Succinate  (cytosol)

7. succinate dehydrogenase, EC 1.3.5.2
   FAD + Succinate <=> FADH2 + Fumarate  (cytosol)

8. fumarate reductase, EC 1.3.99.1
   2-Demethylmenaquinol 8 + Fumarate => 2-Demethylmenaquinone 8 + Succinate  (cytosol)

9. succinate dehydrogenase (irreversible), EC 1.3.5.2
   Ubiquinone-8 + Succinate => Fumarate + Ubiquinol-8  (cytosol)

10. fumarate reductase, EC 1.3.99.1
   Fumarate + Ubiquinol-8 => Ubiquinone-8 + Succinate  (cytosol)

11. Fumarase, EC 4.2.1.2
   Fumarate + H2O <=> L-malate  (cytosol)
   Genes: ERR2221370.contigs.RAST.CDS.2509 or ERR2221370.contigs.RAST.CDS.2508

Genes: ERR2221370.contigs.RAST.CDS.2501, ERR2221370.contigs.RAST.CDS.767, ERR2221370.contigs.RAST.CDS.768, ERR2221370.contigs.RAST.CDS.2502, ERR2221370.contigs.RAST.CDS.766, ERR2221370.contigs.RAST.CDS.2500, ERR2221370.contigs.RAST.CDS.2509, ERR2221370.contigs.RAST.CDS.2508, ERR2221370.contigs.RAST.CDS.1387, ERR2221370.contigs.RAST.CDS.2841, ERR2221370.contigs.RAST.CDS.700, ERR2221370.contigs.RAST.CDS.2039